One subsystem of filtered-Reactions.tbl (DriesClose/Validation-PaRMMoSaHN), a genome-scale metabolic model of an organism or community that the file does not name: 4 reactions and 3 genes.

- H2O + L-Methionine → NH3 + MTTL + 2-Oxobutyrate in the cytosol. L-methionine methanethiol-lyase (deaminating;2-oxobutanoate-forming) (EC 4.4.1.11), encoded by MAHDIM_00730 or MAHDIM_04655 or MAHDIM_11165.
- H2O + Selenomethionine ⇌ NH3 + 2-Oxobutyrate + Methaneselenol in the cytosol. Selenomethionine methanethiol-lyase (deaminating) (EC 4.4.1.1, 4.2.1.15), encoded by MAHDIM_00730 or MAHDIM_04655 or MAHDIM_11165.
- L-Methionine ⇌ MTTL + 2-Aminobut-2-enoate in the cytosol. L-methionine methanethiol-lyase (EC 4.4.1.11), encoded by MAHDIM_00730 or MAHDIM_04655 or MAHDIM_11165.
- H2O + 2-Aminobut-2-enoate → NH3 + 2-Oxobutyrate in the cytosol. 2-Aminobut-2-enoate aminohydrolase (spontaneous) (EC 4.4.1.1, 4.2.1.15), encoded by MAHDIM_00730 or MAHDIM_04655 or MAHDIM_11165.

Subsystem: seleno-amino acid detoxification and volatilization I